A KEGG organism pathway
Organism: Chitinibacter mangrovi (Prokaryotes > Bacteria > Betaproteobacteria > Chitinibacter)
Derived from the reference map by orthology, which does not show that the pathway is active here.
Only part of this genome's gene assignments is listed here.

[Reaction sequence 1]
(1) Pyruvate => (S)-2-Acetolactate. (S)-2-Acetolactate + CO2 <=> 2 Pyruvate (R00226, EC 2.2.1.6). Catalysed by acetolactate synthase I/II/III large subunit: ilvB (ABHF33_10880); acetolactate synthase I/III small subunit: ilvN (ABHF33_10875).
(2) (S)-2-Acetolactate <=> 3-Hydroxy-3-methyl-2-oxobutanoic acid (R05071, EC 1.1.1.86). Catalysed by ketol-acid reductoisomerase: ilvC (ABHF33_10870).
(3) 3-Hydroxy-3-methyl-2-oxobutanoic acid => (R)-2,3-Dihydroxy-3-methylbutanoate. (R)-2,3-Dihydroxy-3-methylbutanoate + NADP+ <=> 3-Hydroxy-3-methyl-2-oxobutanoic acid + NADPH + H+ (R04440, EC 1.1.1.86). Catalysed by ketol-acid reductoisomerase: ilvC.
* Alternative to steps 2-3: (S)-2-Acetolactate => (R)-2,3-Dihydroxy-3-methylbutanoate. (R)-2,3-Dihydroxy-3-methylbutanoate + NADP+ <=> (S)-2-Acetolactate + NADPH + H+ (R04439, EC 1.1.1.86). Catalysed by ketol-acid reductoisomerase: ilvC.
(4) (R)-2,3-Dihydroxy-3-methylbutanoate => 3-Methyl-2-oxobutanoic acid. (R)-2,3-Dihydroxy-3-methylbutanoate <=> 3-Methyl-2-oxobutanoic acid + H2O (R04441, EC 4.2.1.9). Catalysed by dihydroxy-acid dehydratase: ilvD (ABHF33_05795).
(5) 3-Methyl-2-oxobutanoic acid <=> L-Valine. L-Valine + 2-Oxoglutarate <=> 3-Methyl-2-oxobutanoic acid + L-Glutamate (R01214, EC 2.6.1.42). Catalysed by branched-chain amino acid aminotransferase: ABHF33_12855.
(6) New starting compound: 2-Oxobutanoate => (S)-2-Aceto-2-hydroxybutanoate. Pyruvate + 2-Oxobutanoate <=> (S)-2-Aceto-2-hydroxybutanoate + CO2 (R08648, EC 2.2.1.6). Catalysed by acetolactate synthase I/II/III large subunit: ilvB; acetolactate synthase I/III small subunit: ilvN.
(7) (S)-2-Aceto-2-hydroxybutanoate <=> (R)-3-Hydroxy-3-methyl-2-oxopentanoate (R05069, EC 1.1.1.86). Catalysed by ketol-acid reductoisomerase: ilvC.
(8) (R)-3-Hydroxy-3-methyl-2-oxopentanoate => (R)-2,3-Dihydroxy-3-methylpentanoate. (R)-2,3-Dihydroxy-3-methylpentanoate + NADP+ <=> (R)-3-Hydroxy-3-methyl-2-oxopentanoate + NADPH + H+ (R05068, EC 1.1.1.86). Catalysed by ketol-acid reductoisomerase: ilvC.
(9) (R)-2,3-Dihydroxy-3-methylpentanoate => (S)-3-Methyl-2-oxopentanoic acid. (R)-2,3-Dihydroxy-3-methylpentanoate <=> (S)-3-Methyl-2-oxopentanoic acid + H2O (R05070, EC 4.2.1.9). Catalysed by dihydroxy-acid dehydratase: ilvD.
(10) (S)-3-Methyl-2-oxopentanoic acid <=> L-Isoleucine. L-Isoleucine + 2-Oxoglutarate <=> (S)-3-Methyl-2-oxopentanoic acid + L-Glutamate (R02199, EC 2.6.1.42). Catalysed by branched-chain amino acid aminotransferase: ABHF33_12855.

[Reaction sequence 2]
(1) Oxaloacetate + Acetyl-CoA => Citrate. Citrate + CoA <=> Acetyl-CoA + H2O + Oxaloacetate (R00351, EC 2.3.3.1). Catalysed by citrate synthase: gltA (ABHF33_02040).
(2) Citrate => Isocitrate. Citrate <=> cis-Aconitate + H2O (R01325, EC 4.2.1.3). Catalysed by aconitate hydratase 2 / 2-methylisocitrate dehydratase: acnB (ABHF33_16705). Then: Isocitrate <=> cis-Aconitate + H2O (R01900, EC 4.2.1.3). Catalysed by aconitate hydratase 2 / 2-methylisocitrate dehydratase: acnB. Alternatively: Citrate <=> Isocitrate (R01324, EC 4.2.1.3). Catalysed by aconitate hydratase 2 / 2-methylisocitrate dehydratase: acnB.
(3) Isocitrate => 2-Oxoglutarate. Isocitrate + NADP+ <=> Oxalosuccinate + NADPH + H+ (R01899, EC 1.1.1.42). Catalysed by isocitrate dehydrogenase: icd (ABHF33_05365). Then: Oxalosuccinate <=> 2-Oxoglutarate + CO2 (R00268, EC 1.1.1.42). Catalysed by isocitrate dehydrogenase: icd. Alternatively: Isocitrate + NADP+ <=> 2-Oxoglutarate + CO2 + NADPH + H+ (R00267, EC 1.1.1.42). Catalysed by isocitrate dehydrogenase: icd.

[Reaction sequence 3 (genes listed for only part of it)]
(1) 3-Methyl-2-oxobutanoic acid + Acetyl-CoA => alpha-Isopropylmalate. Reaction R01213.
(2) alpha-Isopropylmalate => (2R,3S)-3-Isopropylmalate. alpha-Isopropylmalate <=> 2-Isopropylmaleate + H2O (R03968, EC 4.2.1.33). Catalysed by 3-isopropylmalate/(R)-2-methylmalate dehydratase large subunit: leuC (ABHF33_15930); 3-isopropylmalate/(R)-2-methylmalate dehydratase small subunit: leuD (ABHF33_15940). Then: (2R,3S)-3-Isopropylmalate <=> 2-Isopropylmaleate + H2O (R04001, EC 4.2.1.33). Catalysed by 3-isopropylmalate/(R)-2-methylmalate dehydratase large subunit: leuC; 3-isopropylmalate/(R)-2-methylmalate dehydratase small subunit: leuD.
(3) (2R,3S)-3-Isopropylmalate => 4-Methyl-2-oxopentanoate. (2R,3S)-3-Isopropylmalate + NAD+ <=> (2S)-2-Isopropyl-3-oxosuccinate + NADH + H+ (R04426, EC 1.1.1.85). Catalysed by 3-isopropylmalate dehydrogenase: leuB (ABHF33_15950). Then: 4-Methyl-2-oxopentanoate + CO2 <=> (2S)-2-Isopropyl-3-oxosuccinate (R01652). Non-enzymatic.

[Reaction sequence 4 (genes listed for only part of it)]
(1) L-Glutamate => N-Acetyl-L-glutamate. Acetyl-CoA + L-Glutamate <=> CoA + N-Acetyl-L-glutamate (R00259, EC 2.3.1.1). Catalysed by amino-acid N-acetyltransferase: argA (ABHF33_06150).
(2) N-Acetyl-L-glutamate => N-Acetyl-L-glutamate 5-phosphate. ATP + N-Acetyl-L-glutamate <=> ADP + N-Acetyl-L-glutamate 5-phosphate (R02649, EC 2.7.2.8). Catalysed by acetylglutamate kinase: argB (ABHF33_10465).
(3) N-Acetyl-L-glutamate 5-phosphate => N-Acetyl-L-glutamate 5-semialdehyde. N-Acetyl-L-glutamate 5-semialdehyde + Orthophosphate + NADP+ <=> N-Acetyl-L-glutamate 5-phosphate + NADPH + H+ (R03443, EC 1.2.1.38). Catalysed by N-acetyl-gamma-glutamyl-phosphate reductase: argC (ABHF33_12295).
(4) N-Acetyl-L-glutamate 5-semialdehyde => N-Acetylornithine. Reaction R02283.
(5) N-Acetylornithine => L-Ornithine. Reaction R00669 or R02282.

[Reaction sequence 5 (genes listed for only part of it)]
(1) Pyruvate => (R)-2-Methylmalate. Reaction R07399.
(2) (R)-2-Methylmalate => 2-Methylmaleate. (R)-2-Methylmalate <=> 2-Methylmaleate + H2O (R03896, EC 4.2.1.35). Catalysed by 3-isopropylmalate/(R)-2-methylmalate dehydratase large subunit: leuC; 3-isopropylmalate/(R)-2-methylmalate dehydratase small subunit: leuD.
(3) 2-Methylmaleate => D-erythro-3-Methylmalate. 2-Methylmaleate + H2O <=> D-erythro-3-Methylmalate (R03898, EC 4.2.1.35). Catalysed by 3-isopropylmalate/(R)-2-methylmalate dehydratase large subunit: leuC; 3-isopropylmalate/(R)-2-methylmalate dehydratase small subunit: leuD.
(4) D-erythro-3-Methylmalate => 2-Oxobutanoate. 2-Oxobutanoate + CO2 + NADH + H+ <=> D-erythro-3-Methylmalate + NAD+ (R00994, EC 1.1.1.85). Catalysed by 3-isopropylmalate dehydrogenase: leuB.

[Further reactions]
* 4-Phospho-L-aspartate => L-Aspartate 4-semialdehyde. L-Aspartate 4-semialdehyde + Orthophosphate + NADP+ <=> 4-Phospho-L-aspartate + NADPH + H+ (R02291, EC 1.2.1.11). Catalysed by aspartate-semialdehyde dehydrogenase: ABHF33_15965.
* 2-Oxoglutarate => Succinyl-CoA. 2-Oxoglutarate + CoA + NAD+ <=> Succinyl-CoA + CO2 + NADH + H+ (R08549, EC 1.2.1.105). Catalysed by dihydrolipoyl dehydrogenase: lpdA (ABHF33_02025), lpdA (ABHF33_11625); 2-oxoglutarate dehydrogenase E2 component (dihydrolipoamide succinyltransferase): odhB (ABHF33_02030).
* 2-Oxoadipate => Glutaryl-CoA. 2-Oxoadipate + CoA + NAD+ <=> Glutaryl-CoA + CO2 + NADH + H+ (R01933, EC 1.2.1.-). Catalysed by dihydrolipoyl dehydrogenase: lpdA; 2-oxoglutarate dehydrogenase E2 component (dihydrolipoamide succinyltransferase): odhB.
* Pyruvate => Acetyl-CoA. Pyruvate + CoA + NAD+ <=> Acetyl-CoA + CO2 + NADH + H+ (R00209, EC 1.2.1.104). Catalysed by pyruvate dehydrogenase E1 component: aceE (ABHF33_11635); dihydrolipoyl dehydrogenase: lpdA; pyruvate dehydrogenase E2 component (dihydrolipoyllysine-residue acetyltransferase): aceF (ABHF33_11630).
* 3-Methyl-2-oxobutanoic acid => 2-Methylpropanoyl-CoA. 3-Methyl-2-oxobutanoic acid + CoA + NAD+ <=> 2-Methylpropanoyl-CoA + CO2 + NADH + H+ (R01210, EC 1.2.1.25). Catalysed by dihydrolipoyl dehydrogenase: lpdA.
* 2-Oxobutanoate <=> (S)-2-Aminobutanoate. (S)-2-Aminobutanoate + 2-Oxoglutarate <=> 2-Oxobutanoate + L-Glutamate (R10991, EC 2.6.1.42). Catalysed by branched-chain amino acid aminotransferase: ABHF33_12855.
* (S)-3-Methyl-2-oxopentanoic acid => (S)-2-Methylbutanoyl-CoA. (S)-3-Methyl-2-oxopentanoic acid + CoA + NAD+ <=> (S)-2-Methylbutanoyl-CoA + CO2 + NADH + H+ (R03171, EC 1.2.1.25). Catalysed by dihydrolipoyl dehydrogenase: lpdA.
* alpha-Isopropylmalate => (2R,3S)-3-Isopropylmalate. (2R,3S)-3-Isopropylmalate <=> alpha-Isopropylmalate (R10170, EC 4.2.1.33). Catalysed by 3-isopropylmalate/(R)-2-methylmalate dehydratase large subunit: leuC; 3-isopropylmalate/(R)-2-methylmalate dehydratase small subunit: leuD.
* (2R,3S)-3-Isopropylmalate => 4-Methyl-2-oxopentanoate. (2R,3S)-3-Isopropylmalate + NAD+ <=> 4-Methyl-2-oxopentanoate + CO2 + NADH + H+ (R10052, EC 1.1.1.85). Catalysed by 3-isopropylmalate dehydrogenase: leuB.
* 4-Methyl-2-oxopentanoate <=> L-Leucine. L-Leucine + 2-Oxoglutarate <=> 4-Methyl-2-oxopentanoate + L-Glutamate (R01090, EC 2.6.1.42). Catalysed by branched-chain amino acid aminotransferase: ABHF33_12855.
* 4-Methyl-2-oxopentanoate => 3-Methylbutanoyl-CoA. 4-Methyl-2-oxopentanoate + CoA + NAD+ <=> 3-Methylbutanoyl-CoA + CO2 + NADH + H+ (R01651, EC 1.2.1.25). Catalysed by dihydrolipoyl dehydrogenase: lpdA.
* 2-(2'-Methylthio)ethylmalic acid <=> 3-(2'-Methylthio)ethylmalic acid (R08620, EC 4.2.1.170). Catalysed by 3-isopropylmalate/(R)-2-methylmalate dehydratase large subunit: leuC.
* Links 2-Oxo-5-methylthiopentanoic acid and Homomethionine. 2-Oxo-5-methylthiopentanoic acid + L-Amino acid <=> Homomethionine + 2-Oxo acid (R08622, EC 2.6.1.-). Catalysed by branched-chain amino acid aminotransferase: ABHF33_12855.
* 2-(3'-Methylthio)propylmalic acid <=> 3-(3'-Methylthio)propylmalic acid (R08624, EC 4.2.1.170). Catalysed by 3-isopropylmalate/(R)-2-methylmalate dehydratase large subunit: leuC.
* Links 2-Oxo-6-methylthiohexanoic acid and Dihomomethionine. 2-Oxo-6-methylthiohexanoic acid + L-Amino acid <=> Dihomomethionine + 2-Oxo acid (R08626, EC 2.6.1.-). Catalysed by branched-chain amino acid aminotransferase: ABHF33_12855.
* 2-(4'-Methylthio)butylmalic acid <=> 3-(4'-Methylthio)butylmalic acid (R08628, EC 4.2.1.170). Catalysed by 3-isopropylmalate/(R)-2-methylmalate dehydratase large subunit: leuC.
* 2-(5'-Methylthio)pentylmalic acid <=> 3-(5'-Methylthio)pentylmalic acid (R08634, EC 4.2.1.170). Catalysed by 3-isopropylmalate/(R)-2-methylmalate dehydratase large subunit: leuC.
* 2-(6'-Methylthio)hexylmalic acid <=> 3-(6'-Methylthio)hexylmalic acid (R08641, EC 4.2.1.170). Catalysed by 3-isopropylmalate/(R)-2-methylmalate dehydratase large subunit: leuC.
* 2-(7'-Methylthio)heptylmalic acid <=> 3-(7'-Methylthio)heptylmalic acid (R08645, EC 4.2.1.170). Catalysed by 3-isopropylmalate/(R)-2-methylmalate dehydratase large subunit: leuC.

Name of this pathway: 2-Oxocarboxylic acid metabolism - Chitinibacter mangrovi
KEGG pathway cmav01210
Class: Pathway map

[Modules complete in this genome]
* Valine/isoleucine biosynthesis, pyruvate => valine / 2-oxobutanoate => isoleucine (M00019)
* Citrate cycle, first carbon oxidation, oxaloacetate => 2-oxoglutarate (M00010)
* Citrate cycle, second carbon oxidation, 2-oxoglutarate => oxaloacetate (M00011)
* Leucine biosynthesis, 2-oxoisovalerate => 2-oxoisocaproate (M00432)
* Pyruvate oxidation, pyruvate => acetyl-CoA (M00307)
